Pyruvate metabolism in an organism or community that the file does not name
Subsystem of iSBO_1134 (pascalaldo/bigg_models_data), a genome-scale metabolic model of an organism or community that the file does not name. It holds 9 reactions and 18 genes.
The model file names no subsystems; reactions are grouped by the subsystem or pathway that their identifiers have in BiGG, VMH, KEGG or MetaCyc, so a group may be only a fragment of its pathway.

1. acetate kinase, EC 2.7.2.1, 2.7.2.15
   Acetate + ATP <=> Acetyl phosphate + ADP  (cytosol)
   Genes: SBO_2980 or SBO_2331 or SBO_1157

2. phosphotransacetylase, EC 2.3.1.8
   Acetyl-CoA + Phosphate <=> Acetyl phosphate + Coenzyme A  (cytosol)
   Genes: SBO_2332 or SBO_2473

3. alcohol dehydrogenase (ethanol), EC 1.1.1.1, 1.1.1.71
   Ethanol + Nicotinamide adenine dinucleotide <=> Acetaldehyde + H+ + Nicotinamide adenine dinucleotide - reduced  (cytosol)
   Genes: SBO_1828

4. acetaldehyde dehydrogenase (acetylating), EC 1.2.1.10
   Acetaldehyde + Coenzyme A + Nicotinamide adenine dinucleotide <=> Acetyl-CoA + H+ + Nicotinamide adenine dinucleotide - reduced  (cytosol)
   Genes: SBO_1828

5. pyruvate synthase
   Coenzyme A + 2 flavodoxin semi oxidized + Pyruvate <=> Acetyl-CoA + CO2 + 2 Flavodoxin reduced + H+  (cytosol)
   Genes: (SBO_0546 and SBO_1688) or (SBO_3097 and SBO_1688)

6. D-lactate dehydrogenase, EC 1.1.1.28
   D-Lactate + Nicotinamide adenine dinucleotide <=> H+ + Nicotinamide adenine dinucleotide - reduced + Pyruvate  (cytosol)
   Genes: SBO_1011 or SBO_1686

7. pyruvate formate lyase, EC 2.3.1.54
   Coenzyme A + Pyruvate => Acetyl-CoA + Formate  (cytosol)
   Genes: (SBO_2188 and SBO_2189) or (SBO_2188 and SBO_2979) or (SBO_3970 and SBO_3971) or ((SBO_2188 and SBO_2189) and SBO_2611)

8. Pyruvate flavodoxin oxidoreductase, EC 1.2.7.-, 1.2.7.1
   Coenzyme A + flavodoxin-oxidized + H+ + Pyruvate => Acetyl-CoA + CO2 + flavodoxin-reduced  (cytosol)
   Genes: (SBO_0546 and SBO_1688) or (SBO_3097 and SBO_1688)

9. oxaloacetate decarboxylase, EC 1.1.1.38, 1.1.1.40, 4.1.1.3
   H+ + Oxaloacetate => CO2 + Pyruvate  (cytosol)
   Genes: SBO_1158